MGYG000315127.gff (ParkinsonLab/ChickenGIT_modeling): Reactions with no subsystem (part 2 of 2)
Organism: an organism or community that the file does not name
362 reactions and 11 genes.

reaction | equation | compartment | EC | gene rule | PMID
diaminopimelate dehydrogenase | 2 H+ + NH3 + NADPH + tetrahydrodipicolinate ⇌ NADP + meso-2,6-Diaminopimelate | cytosol | - | - | -
pyruvate reversible transport via proton symport | H+ [extracellular space] + Pyruvate [extracellular space] ⇌ H+ [cytosol] + Pyruvate [cytosol] | several | - | - | -
ATP:pyruvate,water phosphotransferase | H2O + ATP + Pyruvate → Phosphate + 3 H+ + AMP + Phosphoenolpyruvate | cytosol | 2.7.9.2 | - | -
D-fructose transport via PEP:Pyr PTS | Phosphoenolpyruvate [cytosol] + D-Fructose [extracellular space] → Pyruvate [cytosol] + D-fructose-1-phosphate [cytosol] | several | - | - | -
D-arabinose aldose-ketose-isomerase | D-Arabinose ⇌ D-Ribulose | cytosol | 5.3.1.3 | - | -
D-ribose aldose-ketose-isomerase | D-Ribose ⇌ D-Ribulose | cytosol | 5.3.1.20 | - | -
Pantothenate amidohydrolase | H2O + PAN ⇌ beta-Alanine + Pantoate | cytosol | 3.5.1.22 | - | -
(R)-Pantoate:NADP+ 2-oxidoreductase | NADP + Pantoate ⇌ H+ + NADPH + 2-Dehydropantoate | cytosol | 1.1.1.169 | - | -
pantothenate mitochondrial transport | Pantoate [cytosol] ⇌ Pantoate [extracellular space] | several | - | - | -
ATP:L-aspartate 4-phosphotransferase | ATP + L-Aspartate ⇌ ADP + 4-Phospho-L-aspartate | cytosol | 2.7.2.4 | - | -
L-Aspartate-4-semialdehyde:NADP+ oxidoreductase (phosphorylating) | Phosphate + NADP + L-Aspartate4-semialdehyde ⇌ H+ + NADPH + 4-Phospho-L-aspartate | cytosol | 1.2.1.11 | - | -
IMP:L-aspartate ligase (GDP-forming) | GTP + IMP + L-Aspartate → Phosphate + 2 H+ + GDP + Adenylosuccinate | cytosol | 6.3.4.4 | - | -
Carbamoyl-phosphate:L-aspartate carbamoyltransferase | L-Aspartate + Carbamoylphosphate ⇌ Phosphate + H+ + N-Carbamoyl-L-aspartate | cytosol | 2.1.3.2 | - | -
(S)-Dihydroorotate amidohydrolase | H2O + S-Dihydroorotate ⇌ H+ + N-Carbamoyl-L-aspartate | cytosol | 3.5.2.3 | - | -
L-aspartate oxidase | Glycerone-phosphate + L-Aspartate + FAD → 2 H2O + Phosphate + FADH2 + Quinolinate | cytosol | - | - | -
Nicotinate-nucleotide:pyrophosphate phosphoribosyltransferase (carboxylating) | H+ + PRPP + Quinolinate → PPi + CO2 + Nicotinate ribonucleotide | cytosol | 2.4.2.19 | - | -
ATP:nicotinamide-nucleotide adenylyltransferase | ATP + Nicotinate ribonucleotide ⇌ PPi + Deamido-NAD | cytosol | 2.7.7.18 | - | -
L-amino acid ligase (Ala-Ala) | ATP + 2 L-Alanine → Phosphate + H+ + ADP + Ala-Ala | cytosol | - | - | -
UDP-N-acetylmuramoyl-L-alanyl-D-glutamyl-meso-2,6-diaminoheptanedioate:D-alanyl-D-alanine ligase(ADP-forming) | ATP + Ala-Ala + UDP-N-acetylmuramoyl-L-alanyl-D-gamma-glutamyl-meso-2-6-diaminopimelate → Phosphate + H+ + ADP + UDP-N-acetylmuramoyl-L-alanyl-D-glutamyl-6-carboxy-L-lysyl-D-alanyl- D-alanine | cytosol | 6.3.2.10 | - | -
sn-glycerol-3-phosphate:NADP+ 1-oxidoreductase | H+ + NADPH + Glyceraldehyde3-phosphate → NADP + Glycerol-3-phosphate | cytosol | 1.1.1.177 | - | -
isoheptadecanoyl-glycerol-3-phosphate O-acyltransferase | Glycerol-3-phosphate + fa11coa → CoA + 1-isoheptadecanoyl-sn-glycerol 3-phosphate | cytosol | 2.3.1.15 | - | -
isoheptadecanoyl-1-acylglycerol-3-phosphate O-acyltransferase | fa11coa + 1-isoheptadecanoyl-sn-glycerol 3-phosphate → H+ + CoA + 1,2-diisoheptadecanoyl-sn-glycerol 3-phosphate | cytosol | 2.3.1.51 | - | -
isoheptadecanoyl-phosphatidate cytidylyltransferase | CTP + 1,2-diisoheptadecanoyl-sn-glycerol 3-phosphate ⇌ PPi + H+ + CDP-1,2-diisoheptadecanoylglycerol | cytosol | 2.7.7.41 | - | -
isoheptadecanoyl-CDPdiacylglycerol:sn-glycerol-3-phosphate 3-phosphatidyltransferase | Glycerol-3-phosphate + CDP-1,2-diisoheptadecanoylglycerol ⇌ CMP + Diisoheptadecanoylphosphatidylglycerophosphate | cytosol | 2.7.8.5 | - | -
isoheptadecanoyl-Phosphatidylglycerophosphate phosphohydrolase | H2O + Diisoheptadecanoylphosphatidylglycerophosphate → Phosphate + H+ + Diisoheptadecanoylphosphatidylglycerol | cytosol | 3.1.3.27 | - | -
anteisoheptadecanoyl-glycerol-3-phosphate O-acyltransferase | Glycerol-3-phosphate + fa12coa → CoA + 1-anteisoheptadecanoyl-sn-glycerol 3-phosphate | cytosol | 2.3.1.15 | - | -
anteisoheptadecanoyl-1-acylglycerol-3-phosphate O-acyltransferase | fa12coa + 1-anteisoheptadecanoyl-sn-glycerol 3-phosphate → H+ + CoA + 1,2-dianteisoheptadecanoyl-sn-glycerol 3-phosphate | cytosol | 2.3.1.51 | - | -
anteisoheptadecanoyl-phosphatidate cytidylyltransferase | CTP + 1,2-dianteisoheptadecanoyl-sn-glycerol 3-phosphate ⇌ PPi + H+ + CDP-1,2-dianteisoheptadecanoylglycerol | cytosol | 2.7.7.41 | - | -
anteisoheptadecanoyl-CDPdiacylglycerol:sn-glycerol-3-phosphate 3-phosphatidyltransferase | Glycerol-3-phosphate + CDP-1,2-dianteisoheptadecanoylglycerol ⇌ CMP + Dianteisoheptadecanoylphosphatidylglycerophosphate | cytosol | 2.7.8.5 | - | -
anteisoheptadecanoyl-Phosphatidylglycerophosphate phosphohydrolase | H2O + Dianteisoheptadecanoylphosphatidylglycerophosphate → Phosphate + H+ + Dianteisoheptadecanoylphosphatidylglycerol | cytosol | 3.1.3.27 | - | -
D-glyceraldehyde-3-phosphate aldose-ketose-isomerase | Glyceraldehyde3-phosphate ⇌ Glycerone-phosphate | cytosol | 5.3.1.1 | - | -
Pyridoxal 5-phosphate synthase | L-Glutamine + Glyceraldehyde3-phosphate + D-Ribulose5-phosphate → 3 H2O + Phosphate + H+ + L-Glutamate + Pyridoxal phosphate | cytosol | 4.3.3.6 | - | -
Succinate:(acceptor) oxidoreductase | H+ + Succinate + FAD → Fumarate + FADH2 | cytosol | 1.3.99.1 | - | -
Valine:(S)-3-methyl-2-oxopentanoate aminotransferase | L-Valine + 3MOP ⇌ L-Isoleucine + 3-Methyl-2-oxobutanoate | cytosol | 2.6.1.32 | - | -
2-oxoisovalerate ferredoxin reductase | CoA + 2 Oxidizedferredoxin + 3-Methyl-2-oxobutanoate → H+ + CO2 + 2 Reducedferredoxin + Isobutyryl-CoA | cytosol | - | - | -
2-Methylpropanoyl-CoA CoA-carbonylmutase | Isobutyryl-CoA ⇌ Butyryl-CoA | cytosol | 5.4.99.13 | - | -
butanoyl-CoA:acetyl-CoA C-butanoyltransferase | Acetyl-CoA + Butyryl-CoA ⇌ CoA + 3-Oxohexanoyl-CoA | cytosol | 2.3.1.16 | - | -
(S)-Hydroxyhexanoyl-CoA:NAD+ oxidoreductase | NAD + (S)-Hydroxyhexanoyl-CoA ⇌ H+ + NADH + 3-Oxohexanoyl-CoA | cytosol | 1.1.1.35 | - | -
fatty acid oxidation (Butanoyl-CoA ) | H2O + NAD + FAD + Butyryl-CoA → NADH + FADH2 + Acetoacetyl-CoA | cytosol | - | - | -
acetyl-CoA:acetoacetyl-CoA C-acetyltransferase (thioester-hydrolysing, carboxymethyl-forming) | H2O + Acetyl-CoA + Acetoacetyl-CoA → H+ + CoA + HMG-CoA | cytosol | 2.3.3.10, 4.1.3.5 | - | -
(R)-Mevalonate:NAD+ oxidoreductase (CoA-acetylating) | 2 H+ + 2 NADH + HMG-CoA → 2 NAD + CoA + Mevalonic acid | cytosol | 1.1.1.88 | - | -
ATP:(R)-mevalonate 5-phosphotransferase | ATP + Mevalonic acid → H+ + ADP + 5-phosphomevalonate | cytosol | 2.7.1.36 | - | -
phosphomevalonate dehydratase | 5-phosphomevalonate → H2O + trans-anhydromevalonate 5-phosphate-c0 | cytosol | - | - | -
anhydromevalonate phosphate decarboxylase | H+ + trans-anhydromevalonate 5-phosphate-c0 → CO2 + Isopentenyl phosphate | cytosol | 4.1.1.33 | - | -
isopentenyl phosphate kinase | H+ + ATP + Isopentenyl phosphate ⇌ ADP + Isopentenyldiphosphate | cytosol | 2.7.4.-, 2.7.4.26 | - | -
Isopentenyl-diphosphate delta3-delta2-isomerase | Isopentenyldiphosphate ⇌ DMAPP | cytosol | 5.3.3.2 | - | -
Dimethylallyl-diphosphate:isopentenyl-diphosphate | Isopentenyldiphosphate + DMAPP ⇌ PPi + H+ + Geranyldiphosphate | cytosol | 2.5.1.1 | - | -
Geranyl-diphosphate:isopentenyl-diphosphate geranyltrans-transferase | Isopentenyldiphosphate + Geranyldiphosphate → PPi + H+ + Farnesyldiphosphate | cytosol | 2.5.1.10 | - | -
Farnesyl diphosphate:Isopentenyl diphosphate farnesyl cistransferase | Isopentenyldiphosphate + Farnesyldiphosphate → PPi + H+ + trans,trans,cis-Geranylgeranyl diphosphate | cytosol | 2.5.1.- | - | -
ferredoxin hydrogenase (chemiosmosis) | 4 H+ [cytosol] + 2 Reducedferredoxin [cytosol] ⇌ 2 Oxidizedferredoxin [cytosol] + 2 H+ [extracellular space] + H2 [cytosol] | several | 1.12.7.2 | - | -
2-oxoglutarate synthase (reversible) | CoA + 2-Oxoglutarate + 2 Oxidizedferredoxin → H+ + CO2 + 2 Reducedferredoxin + Succinyl-CoA | cytosol | - | - | -
methylene tetrahydrofolate reductase (bifurcating) | 2 NAD + 2 Reducedferredoxin + 5-Methyltetrahydrofolate ⇌ 2 NADH + 2 Oxidizedferredoxin + 5-10-Methylenetetrahydrofolate | cytosol | - | - | -
5,10-methylenetetrahydrofolate:NADP+ oxidoreductase | NADP + 5-10-Methylenetetrahydrofolate ⇌ NADPH + 5-10-Methenyltetrahydrofolate | cytosol | 1.5.1.5 | - | -
5,10-Methenyltetrahydrofolate 5-hydrolase(decyclizing) | H2O + 5-10-Methenyltetrahydrofolate ⇌ H+ + 10-Formyltetrahydrofolate | cytosol | 3.5.4.9 | - | -
5,10-methylenetetrahydrofolate,NADPH:dUMP C-methyltransferase | dUMP + FADH2 + 5-10-Methylenetetrahydrofolate → H+ + Tetrahydrofolate + FAD + dTMP | cytosol | 2.1.1.148 | - | -
Ferredoxin:NADP+ oxidoreductase | H+ + NADP + 2 Reducedferredoxin → NADPH + 2 Oxidizedferredoxin | cytosol | 1.18.1.2, 1.6.7.1 | - | -
hydrogen transport via diffusion (extracellular to periplasm) | H2 [cytosol] ⇌ H2 [extracellular space] | several | - | - | -
Branched chain amino acid:H+ symporter (Isoleucine) | H+ [extracellular space] + L-Isoleucine [extracellular space] ⇌ H+ [cytosol] + L-Isoleucine [cytosol] | several | - | - | -
Acetyl-CoA:glycine C-acetyltransferase | Acetyl-CoA + Glycine ⇌ CoA + L-2-Amino-acetoacetate | cytosol | 2.3.1.29 | - | -
GTP 7,8-8,9-dihydrolase | H2O + GTP → 2 H+ + Formate + 7,8-Dihydroneopterin 3'-triphosphate | cytosol | 3.5.4.16 | - | -
Dihydroneopterin triphosphate pyrophosphatase | H2O + 7,8-Dihydroneopterin 3'-triphosphate → PPi + H+ + Dihydroneopterin phosphate | cytosol | 3.6.1.-, 3.6.1.67 | - | -
Dihydroneopterin monophosphate dephosphorylase | Phosphate + Dihydroneopterin ⇌ H2O + Dihydroneopterin phosphate | cytosol | 3.6.1.- | - | -
Glycolate:NADP+ oxidoreductase | NADP + Glycolate ⇌ H+ + NADPH + Glyoxalate | cytosol | 1.1.1.26, 1.1.1.79 | - | -
ATP:D-ribose-5-phosphate diphosphotransferase | ATP + ribose-5-phosphate → H+ + AMP + PRPP | cytosol | 2.7.6.1 | - | -
Orotidine-5'-phosphate:diphosphate phospho-alpha-D-ribosyl-transferase | PRPP + Orotate → PPi + H+ + Orotidylic acid | cytosol | 2.4.2.10 | - | -
orotidine-5'-phosphate carboxy-lyase (UMP-forming) | H+ + Orotidylic acid → CO2 + UMP | cytosol | 4.1.1.23 | - | -
D-ribose-5-phosphate aldose-ketose-isomerase | ribose-5-phosphate ⇌ D-Ribulose5-phosphate | cytosol | 5.3.1.6 | - | -
D-Ribulose-5-phosphate 3-epimerase | D-Ribulose5-phosphate ⇌ D-Xylulose5-phosphate | cytosol | 5.1.3.1 | - | -
D-ribose-5-phosphate aldose-ketose-isomerase | alpha-D-Ribose 5-phosphate ⇌ D-Ribulose5-phosphate | cytosol | 5.3.1.6 | - | -
IMP:NAD+ oxidoreductase | H2O + NAD + IMP ⇌ H+ + NADH + XMP | cytosol | 1.1.1.205 | - | -
Xanthosine-5'-phosphate:ammonia ligase (AMP-forming) | ATP + NH3 + XMP → PPi + 3 H+ + AMP + GMP | cytosol | 6.3.4.1, 6.3.5.2 | - | -
Sedoheptulose 1,7-bisphosphate 1-phosphohydrolase | H2O + Sedoheptulose 1,7-bisphosphate → Phosphate + Sedoheptulose7-phosphate | cytosol | 3.1.3.11, 3.1.3.37 | - | -
D-glycero-beta-D-manno-heptose-7-phosphate aldose-ketose-isomerase | Sedoheptulose7-phosphate ⇌ D-Glycero-D-manno-heptose7-phosphate | cytosol | 5.3.1.28 | - | -
ATP:D-glycero-beta-D-manno-heptose 7-phosphate 1-phosphotransferase | ATP + D-Glycero-D-manno-heptose7-phosphate → H+ + ADP + D-Glycero-D-manno-heptose1-7-bisphosphate | cytosol | 2.7.1.167 | - | -
D-glycero-beta-D-manno-heptose 1,7-bisphosphate 7-phosphohydrolase | H2O + D-Glycero-D-manno-heptose1-7-bisphosphate → Phosphate + D-Glycero-D-manno-heptose1-phosphate | cytosol | 3.1.3.82 | - | -
ATP:D-glycero-beta-D-manno-heptose 1-phosphate adenylyltransferase | ATP + D-Glycero-D-manno-heptose1-phosphate ⇌ PPi + ADP-D-glycero-D-manno-heptose | cytosol | 2.7.7.70 | - | -
ADP-D-glycero-D-manno-heptose 6-epimerase | ADP-D-glycero-D-manno-heptose ⇌ ADP-L-glycero-D-manno-heptose | cytosol | 5.1.3.20 | - | -
ATP:dGDP phosphotransferase | ATP + dGDP ⇌ ADP + dGTP | cytosol | 2.7.4.6 | - | -
(S)-dihydroorotate:NADP+ oxidoreductase | NADP + S-Dihydroorotate ⇌ H+ + NADPH + Orotate | cytosol | 1.3.1.15 | - | -
ATP:deoxyguanosine 5'-phosphotransferase | ATP + Deoxyguanosine → H+ + ADP + dGMP | cytosol | 2.7.1.113 | - | -
ATP:deoxyadenosine 5'-phosphotransferase | ATP + Deoxyadenosine → H+ + ADP + dAMP | cytosol | 2.7.1.76 | - | -
ATP:dAMP phosphotransferase | H+ + ATP + dAMP ⇌ ADP + dADP | cytosol | 2.7.4.3 | - | -
ATP:dADP phosphotransferase | ATP + dADP ⇌ ADP + dATP | cytosol | 2.7.4.6 | - | -
ATP:deoxyuridine 5'-phosphotransferase | ATP + Deoxyuridine → H+ + ADP + dUMP | cytosol | 2.7.1.145, 2.7.1.21, 2.7.1.75 | - | -
dTDPglucose 4,6-hydro-lyase | dTDPglucose → H2O + dTDP-4-oxo-6-deoxy-D-glucose | cytosol | 4.2.1.46 | - | -
dTDP-6-deoxy-L-mannose:NADP+ 4-oxidoreductase (3,5-epimerizing) | NADP + dTDP-rhamnose ⇌ H+ + NADPH + dTDP-4-oxo-6-deoxy-D-glucose | cytosol | 1.1.1.- | - | -
(S)-3-methyl-2-oxopentanoate:NAD+ 2-oxidoreductase (CoA-methylbutanoylating) | NAD + CoA + 3MOP → NADH + CO2 + 2-Methylbutyryl-CoA | cytosol | 1.2.1.25 | - | -
b-ketoacyl synthetase (Anteiso-C17:0) | 17 H+ + 12 NADPH + 6 Malonyl-CoA + 2-Methylbutyryl-CoA → 5 H2O + 7 CoA + 12 NADP + 6 CO2 + fa12 | cytosol | - | - | -
FACOAL170(anteiso) | ATP + CoA + fa12 → PPi + AMP + fa12coa | cytosol | 6.2.1.3 | - | -
2-amino-4-hydroxy-6-(D-erythro-1,2,3-trihydroxypropyl)-7,8-dihydropteridine glycolaldehyde-lyase | Dihydroneopterin → Glycolaldehyde + 6-hydroxymethyl dihydropterin | cytosol | 4.1.2.25 | - | -
2-amino-4-hydroxy-6-hydroxymethyl-7,8-dihydropteridine:4-aminobenzoate 2-amino-4-hydroxydihydropteridine-6-methenyltransferase | ABEE + 6-hydroxymethyl dihydropterin → H2O + Dihydropteroate | cytosol | 2.5.1.15 | - | -
Octanoyl-CoA:oxygen 2-oxidoreductase | H+ + FAD + Octanoyl-CoA ⇌ FADH2 + (2E)-Octenoyl-CoA | cytosol | 1.3.3.6, 1.3.99.-, 1.3.99.13 | - | -
(S)-Hydroxyoctanoyl-CoA hydro-lyase | (S)-Hydroxyoctanoyl-CoA ⇌ H2O + (2E)-Octenoyl-CoA | cytosol | 4.2.1.17 | - | -
Octanoyl-CoA:acetyl-CoA C-acyltransferase | Acetyl-CoA + Octanoyl-CoA ⇌ CoA + 3-Oxodecanoyl-CoA | cytosol | 2.3.1.16 | - | -
(S)-Hydroxydecanoyl-CoA:NAD+ oxidoreductase | NAD + (S)-Hydroxydecanoyl-CoA ⇌ H+ + NADH + 3-Oxodecanoyl-CoA | cytosol | 1.1.1.35 | - | -
(S)-3-Hydroxydodecanoyl-CoA:NAD+ oxidoreductase | NAD + (S)-3-Hydroxydodecanoyl-CoA ⇌ H+ + NADH + 3-Oxododecanoyl-CoA | cytosol | 1.1.1.35 | - | -
Decanoyl-CoA:acetyl-CoA C-acyltransferase | Acetyl-CoA + Decanoyl-CoA ⇌ CoA + 3-Oxododecanoyl-CoA | cytosol | 2.3.1.16 | - | -
(S)-Hydroxydecanoyl-CoA hydro-lyase | (S)-Hydroxydecanoyl-CoA ⇌ H2O + (2E)-Decenoyl-CoA | cytosol | 4.2.1.17 | - | -
Decanoyl-CoA:(acceptor) 2,3-oxidoreductase | H+ + FAD + Decanoyl-CoA ⇌ FADH2 + (2E)-Decenoyl-CoA | cytosol | 1.3.3.6, 1.3.99.-, 1.3.99.13 | - | -
(S)-Hydroxyoctanoyl-CoA:NAD+ oxidoreductase | NAD + (S)-Hydroxyoctanoyl-CoA ⇌ H+ + NADH + 3-Oxooctanoyl-CoA | cytosol | 1.1.1.35 | - | -
Hexanoyl-CoA:acetyl-CoA C-acyltransferase | Acetyl-CoA + Hexanoyl-CoA ⇌ CoA + 3-Oxooctanoyl-CoA | cytosol | 2.3.1.16 | - | -
(S)-Hydroxyhexanoyl-CoA hydro-lyase | (S)-Hydroxyhexanoyl-CoA ⇌ H2O + (2E)-Hexenoyl-CoA | cytosol | 4.2.1.17 | - | -
Hexanoyl-CoA:(acceptor) 2,3-oxidoreductase | H+ + FAD + Hexanoyl-CoA ⇌ FADH2 + (2E)-Hexenoyl-CoA | cytosol | 1.3.3.6, 1.3.8.1, 1.3.99.- | - | -
Acetyl-CoA:D-glucosamine-1-phosphate N-acetyltransferase | Acetyl-CoA + D-Glucosamine1-phosphate → H+ + CoA + N-Acetyl-D-glucosamine1-phosphate | cytosol | 2.3.1.157 | - | -
Riboflavin permease | Riboflavin [extracellular space] ⇌ Riboflavin [cytosol] | several | - | - | -
D-Glucose-1-phosphate:riboflavin 5'-phosphotransferase | Glucose-1-phosphate + Riboflavin ⇌ FMN + beta-D-Glucose | cytosol | 2.7.1.42 | - | -
ATP:FMN adenylyltransferase | ATP + FMN ⇌ PPi + FAD | cytosol | 2.7.7.2 | - | -
D-glucose 1-epimerase | D-Glucose ⇌ beta-D-Glucose | cytosol | 5.1.3.3 | - | -
Branched chain amino acid:H+ symporter (Leucine) | H+ [extracellular space] + L-Leucine [extracellular space] ⇌ H+ [cytosol] + L-Leucine [cytosol] | several | - | - | -
L-leucine:NAD+ oxidoreductase(deaminating) | H2O + NAD + L-Leucine ⇌ H+ + NH3 + NADH + 4MOP | cytosol | 1.4.1.9 | - | -
4-methyl-2-oxopentanoate:NAD+ oxidoreductase (CoA-mehtylpropanoylating) | NAD + CoA + 4MOP → NADH + CO2 + Isovaleryl-CoA | cytosol | 1.2.1.25 | - | -
b-ketoacyl synthetase (Iso-C17:0) | 17 H+ + 12 NADPH + 6 Malonyl-CoA + Isovaleryl-CoA → 5 H2O + 7 CoA + 12 NADP + 6 CO2 + fa11 | cytosol | - | - | -
FACOAL170(ISO) | ATP + CoA + fa11 → PPi + AMP + fa11coa | cytosol | 6.2.1.3 | - | -
HISt2 | H+ [extracellular space] + L-Histidine [extracellular space] ⇌ H+ [cytosol] + L-Histidine [cytosol] | several | - | - | -
THRt2 | H+ [extracellular space] + L-Threonine [extracellular space] ⇌ H+ [cytosol] + L-Threonine [cytosol] | several | - | - | -
TYRt6 | H+ [extracellular space] + L-Tyrosine [extracellular space] ⇌ H+ [cytosol] + L-Tyrosine [cytosol] | several | 2.A.3.1.- | - | -
Arginine symporter | H+ [extracellular space] + L-Arginine [extracellular space] ⇌ H+ [cytosol] + L-Arginine [cytosol] | several | - | - | -
L-arginine carboxy-lyase (agmatine-forming) | H+ + L-Arginine → CO2 + Agmatine | cytosol | 4.1.1.19 | - | -
Agmatine iminohydrolase | H2O + Agmatine → NH3 + N-Carbamoylputrescine | cytosol | 3.5.3.12 | - | -
Carbamoyl-phosphate:putrescine carbamoyltransferase | Putrescine + Carbamoylphosphate ⇌ Phosphate + H+ + N-Carbamoylputrescine | cytosol | 2.1.3.6 | - | -
arginine/ornithine antiporter (periplasm) | L-Arginine [extracellular space] + Ornithine [cytosol] ⇌ L-Arginine [cytosol] + Ornithine [extracellular space] | several | - | - | -
putrescine/ornithine antiporter (periplasm) | Ornithine [cytosol] + Putrescine [extracellular space] ⇌ Putrescine [cytosol] + Ornithine [extracellular space] | several | - | - | -
carboxyspermidine:NADP+ oxidoreductase | H+ + NADPH + Putrescine + L-Aspartate4-semialdehyde ⇌ H2O + NADP + (2S)-2-amino-5-[(3-aminopropyl)amino]pentanoate | cytosol | 1.5.1.-, 1.5.1.43 | - | -
carboxyspermidine carboxy-lyase (spermidine-forming) | H+ + (2S)-2-amino-5-[(3-aminopropyl)amino]pentanoate → CO2 + Spermidine | cytosol | 4.1.1.-, 4.1.1.96 | - | -
PHEt6 | H+ [extracellular space] + L-Phenylalanine [extracellular space] ⇌ H+ [cytosol] + L-Phenylalanine [cytosol] | several | 2.A.3.1.- | - | -
Pantothenate reversible transport via proton symport | H+ [extracellular space] + PAN [extracellular space] ⇌ H+ [cytosol] + PAN [cytosol] | several | - | - | -
ATP:pantothenate 4'-phosphotransferase | ATP + PAN → H+ + ADP + 4-phosphopantothenate | cytosol | 2.7.1.33 | - | -
phosphopantothenate-cysteine ligase | CTP + L-Cysteine + 4-phosphopantothenate → Phosphate + H+ + CDP + (R)-4'-Phosphopantothenoyl-L-cysteine | cytosol | - | - | -
ATP:CDP phosphotransferase | ATP + CDP ⇌ ADP + CTP | cytosol | 2.7.4.6 | - | -
CTP:3-deoxy-D-manno-octulosonate cytidylyltransferase | CTP + KDO → PPi + H+ + CMP-KDO | cytosol | 2.7.7.38 | - | -
2'-Deoxycytidine diphosphate:oxidized-thioredoxin 2'-oxidoreductase | CDP + trdrd → H2O + trdox + dCDP | cytosol | 1.17.4.1 | - | -
N-[(R)-4'-Phosphopantothenoyl]-L-cysteine carboxy-lyase | H+ + (R)-4'-Phosphopantothenoyl-L-cysteine → CO2 + Phosphopantetheine | cytosol | 4.1.1.36 | - | -
ATP:pantetheine-4'-phosphate adenylyltransferase | ATP + Phosphopantetheine ⇌ PPi + Dephospho-CoA | cytosol | 2.7.7.3 | - | -
ATP:dephospho-CoA 3'-phosphotransferase | ATP + Dephospho-CoA → H+ + ADP + CoA | cytosol | 2.7.1.24 | - | -
chorismate transport in/out via proton symport | H+ [extracellular space] + Chorismate [extracellular space] ⇌ H+ [cytosol] + Chorismate [cytosol] | several | - | - | -
chorismate pyruvate-lyase (4-hydroxybenzoate-forming) | Chorismate → Pyruvate + 4-Hydroxybenzoate | cytosol | 4.1.3.40 | - | -
4-Hydroxybenzoate transport via proton symport | H+ [extracellular space] + 4-Hydroxybenzoate [extracellular space] ⇌ H+ [cytosol] + 4-Hydroxybenzoate [cytosol] | several | - | - | -
para-aminobenzoate synthetase component II | L-Glutamine + Chorismate → H+ + Pyruvate + L-Glutamate + ABEE | cytosol | - | - | -
manganese transport in via proton antiport | 2 H+ [cytosol] + Mn2+ [extracellular space] ⇌ Mn2+ [cytosol] + 2 H+ [extracellular space] | several | 2.A.55.-.- | - | -
L-proline transport in via proton symport | H+ [extracellular space] + L-Proline [extracellular space] ⇌ H+ [cytosol] + L-Proline [cytosol] | several | - | - | -
sulfate transport in via proton symport | 2 H+ [extracellular space] + Sulfate [extracellular space] ⇌ 2 H+ [cytosol] + Sulfate [cytosol] | several | 2.A.53.-.- | - | -
L-tryptophan transport in via proton symport | H+ [extracellular space] + L-Tryptophan [extracellular space] ⇌ H+ [cytosol] + L-Tryptophan [cytosol] | several | 2.A.3.1.- | - | -
L-tryptophan indole-lyase (deaminating; pyruvate-forming) | H2O + L-Tryptophan → NH3 + Pyruvate + indol | cytosol | 4.1.99.1 | - | -
Indole transport via diffusion (extracellular to periplasm) | indol [cytosol] ⇌ indol [extracellular space] | several | - | - | -
F(1)-ATPase | Phosphate [cytosol] + ADP [cytosol] + 4 H+ [extracellular space] → H2O [cytosol] + 3 H+ [cytosol] + ATP [cytosol] | several | 7.1.2.2, 3.6.3.14 | - | -
Chloride/proton antiport | H+ [cytosol] + 2 Cl- [extracellular space] ⇌ H+ [extracellular space] + 2 Cl- [cytosol] | several | - | - | -
trans hexadecenoyl-[acp] reductase (NADPH, B-specific) | H+ + NADPH + (2E)-Hexadecenoyl-[acp] ⇌ NADP + Palmitoyl-ACP | cytosol | 1.3.1.10, 1.3.1.104, 1.3.1.39 | - | -
Lysine transporter | H+ [extracellular space] + L-Lysine [extracellular space] ⇌ H+ [cytosol] + L-Lysine [cytosol] | several | - | - | -
Thiamine transporter | H+ [extracellular space] + Thiamin [extracellular space] ⇌ H+ [cytosol] + Thiamin [cytosol] | several | - | - | -
ATP:thiamine diphosphotransferase | ATP + Thiamin → H+ + AMP + TPP | cytosol | 2.7.6.2 | - | -
L-glutamine reversible transport via proton symport | H+ [extracellular space] + L-Glutamine [extracellular space] ⇌ H+ [cytosol] + L-Glutamine [cytosol] | several | - | - | -
L-cysteine reversible transport via proton symport | H+ [extracellular space] + L-Cysteine [extracellular space] ⇌ H+ [cytosol] + L-Cysteine [cytosol] | several | - | - | -
L-Cysteine hydrogen-sulfide-lyase (deaminating; pyruvate-forming) | H2O + L-Cysteine → H+ + NH3 + Pyruvate + H2S | cytosol | 4.4.1.13, 4.4.1.6, 4.4.1.8 | - | -
L-cysteine hydrogen-sulfide-lyase (adding HCN) | L-Cysteine + HCN → H+ + H2S + L-3-Cyanoalanine | cytosol | 4.4.1.9 | - | -
L-asparagine hydro-lyase (3-cyanoalanine-forming) | L-Asparagine ⇌ H2O + L-3-Cyanoalanine | cytosol | 4.2.1.65 | - | -
acetyl-phosphate ammonia:thioredoxin disulfide oxidoreductase(glycine-forming) | Phosphate + H+ + Glycine + trdrd → H2O + NH3 + Acetylphosphate + trdox | cytosol | 1.21.4.2 | - | -
Ribose-5-phosphate:ammonia ligase (ADP-forming) | ATP + NH3 + alpha-D-Ribose 5-phosphate → Phosphate + H+ + ADP + 5-Phosphoribosylamine | cytosol | 6.3.4.7 | - | -
5-Phospho-D-ribosylamine:glycine ligase (ADP-forming) | ATP + Glycine + 5-Phosphoribosylamine → Phosphate + H+ + ADP + GAR | cytosol | 6.3.4.13 | - | -
Fructose-bisphosphatase | H2O + 1,6-di-O-phosphonato-beta-D-fructofuranose → Phosphate + D-fructose-6-phosphate | cytosol | 3.1.3.11 | - | -
D-Glucose-ABC transport | H2O [cytosol] + ATP [cytosol] + D-Glucose [extracellular space] → Phosphate [cytosol] + H+ [cytosol] + ADP [cytosol] + D-Glucose [cytosol] | several | 7.5.2.- | - | -
nonpolar-amino-acid-transporting ATPase | H2O [cytosol] + ATP [cytosol] + L-Valine [extracellular space] → Phosphate [cytosol] + H+ [cytosol] + ADP [cytosol] + L-Valine [cytosol] | several | 3.6.3.22 | - | -
L-asparagine transport via ABC system (periplasm) | H2O [cytosol] + ATP [cytosol] + L-Asparagine [extracellular space] → Phosphate [cytosol] + H+ [cytosol] + ADP [cytosol] + L-Asparagine [cytosol] | several | 3.6.3.21 | - | -
7(1)-hydroxychlorophyllide-a,NADPH:oxygen 7(1)-oxidoreductase | H+ + NADPH + O2 + 7-Hydroxychlorophyllide a → 2 H2O + NADP + Chlorophyllide b | cytosol | 1.14.13.122 | - | -
7(1)-hydroxychlorophyllide-a:NAD+ oxidoreductase | NAD + 7-Hydroxychlorophyllide a ⇌ H+ + NADH + Chlorophyllide b | cytosol | 1.1.1.294 | - | -
NADH-Ubiquinone Oxidoreductase (Na+ translocating) | H+ [cytosol] + NADH [cytosol] + 2 Na+ [cytosol] + Ubiquinone-8 [cytosol] → NAD [cytosol] + 2 Na+ [extracellular space] + Ubiquinol-8 [cytosol] | several | - | - | -
NAD+ phosphohydrolase | H2O + NAD → 2 H+ + AMP + Nicotinamide ribonucleotide | cytosol | 3.6.1.23, 3.6.1.9, 3.6.1.19 | - | -
ATP:nucleoside-diphosphate phosphotransferase | ATP + NDP ⇌ ADP + NTP | cytosol | 2.7.4.6 | - | -
sn-Glycero-3-phosphoethanolamine glycerophosphohydrolase | H2O + Glycerophosphoethanolamine → H+ + Glycerol-3-phosphate + Aminoethanol | cytosol | 3.1.4.2 | - | -
ATP:thymidine 5'-phosphotransferase | ATP + Thymidine → H+ + ADP + dTMP | cytosol | 2.7.1.145, 2.7.1.21, 2.7.1.75 | - | -
L-arabinose transport via ABC system | H2O [cytosol] + ATP [cytosol] + D-Arabinose [extracellular space] → Phosphate [cytosol] + H+ [cytosol] + ADP [cytosol] + D-Arabinose [cytosol] | several | - | - | -
TRANS-RXNAVI-26716.ce | GTP [cytosol] + H+ [extracellular space] → H+ [cytosol] + GTP [extracellular space] | several | - | - | -
zinc transport via ABC system | H2O [cytosol] + ATP [cytosol] + Zn2+ [extracellular space] → Phosphate [cytosol] + H+ [cytosol] + ADP [cytosol] + Zn2+ [cytosol] | several | 3.A.1.15.-, 7.2.2.s | MGYG000315127_19_17711_15546 or MGYG000315127_19_19570_17732 or MGYG000315127_4_35145_36989 | -
Zn2+-exporting ATPase | H2O [cytosol] + ATP [cytosol] + Zn2+ [cytosol] → Phosphate [cytosol] + H+ [cytosol] + ADP [cytosol] + Zn2+ [extracellular space] | several | 3.6.3.5, 7.2.2.j | MGYG000315127_19_17711_15546 or MGYG000315127_19_19570_17732 or MGYG000315127_4_35145_36989 | -
zinc (Zn+2) transport out via proton antiport (periplasm) | Zn2+ [cytosol] + 2 H+ [extracellular space] ⇌ 2 H+ [cytosol] + Zn2+ [extracellular space] | several | - | - | -
Cobalt-ABC transport | H2O [cytosol] + ATP [cytosol] + Co2+ [extracellular space] → Phosphate [cytosol] + H+ [cytosol] + ADP [cytosol] + Co2+ [cytosol] | several | - | MGYG000315127_19_19570_17732 | -
Cobalt (Co+2) ABC transporter (periplasm) | H2O [cytosol] + ATP [cytosol] + Co2+ [cytosol] → Phosphate [cytosol] + H+ [cytosol] + ADP [cytosol] + Co2+ [extracellular space] | several | - | MGYG000315127_19_19570_17732 | -
cobalt (Co+2) transport out via proton antiport (periplasm) | Co2+ [cytosol] + 2 H+ [extracellular space] ⇌ 2 H+ [cytosol] + Co2+ [extracellular space] | several | - | - | -
nickel transport via ABC system | H2O [cytosol] + ATP [cytosol] + Ni2+ [extracellular space] → Phosphate [cytosol] + H+ [cytosol] + ADP [cytosol] + Ni2+ [cytosol] | several | 3.6.3.24, 7.2.2.i | MGYG000315127_19_19570_17732 or MGYG000315127_27_17317_19938 | -
Nickle (Ni+2) ABC transporter (periplasm) | H2O [cytosol] + ATP [cytosol] + Ni2+ [cytosol] → Phosphate [cytosol] + H+ [cytosol] + ADP [cytosol] + Ni2+ [extracellular space] | several | - | MGYG000315127_19_19570_17732 or MGYG000315127_27_17317_19938 | -
calcium efflux  via ABC system | H2O [cytosol] + ATP [cytosol] + Ca2+ [cytosol] → Phosphate [cytosol] + H+ [cytosol] + ADP [cytosol] + Ca2+ [extracellular space] | several | 3.6.3.-, 3.6.3.8, 7.2.2.h | MGYG000315127_19_19570_17732 or MGYG000315127_25_7262_9901 or MGYG000315127_27_17335_19851 | -
calcium transport via ABC system | H2O [cytosol] + ATP [cytosol] + Ca2+ [extracellular space] → Phosphate [cytosol] + H+ [cytosol] + ADP [cytosol] + Ca2+ [cytosol] | several | 3.6.3.- | MGYG000315127_19_19570_17732 or MGYG000315127_25_7262_9901 or MGYG000315127_27_17335_19851 | -
calcium transport in/out via proton antiporter | Ca2+ [cytosol] + 2 H+ [extracellular space] ⇌ 2 H+ [cytosol] + Ca2+ [extracellular space] | several | 2.A.19.-.- | - | -
Cadmium-translocating P-type ATPase | H2O [cytosol] + ATP [cytosol] + Cd2+ [cytosol] → Phosphate [cytosol] + H+ [cytosol] + ADP [cytosol] + Cd2+ [extracellular space] | several | 3.6.3.3, 3.6.3.46, 3.A.3.-.- | MGYG000315127_19_17690_15537 or MGYG000315127_19_19591_17732 or MGYG000315127_27_17329_19833 | -
cadmium transport in via ABC system | H2O [cytosol] + ATP [cytosol] + Cd2+ [extracellular space] → Phosphate [cytosol] + H+ [cytosol] + ADP [cytosol] + Cd2+ [cytosol] | several | - | MGYG000315127_19_17690_15537 or MGYG000315127_19_19591_17732 or MGYG000315127_27_17329_19833 | -
Copper-transporting ATPase | H2O [cytosol] + ATP [cytosol] + Cu2+ [cytosol] → Phosphate [cytosol] + H+ [cytosol] + ADP [cytosol] + Cu2+ [extracellular space] | several | 3.6.3.-, 3.6.3.4, 3.A.3.-.- | MGYG000315127_19_17690_15537 or MGYG000315127_19_19570_17732 | -
Copper transport via ABC system | H2O [cytosol] + ATP [cytosol] + Cu2+ [extracellular space] → Phosphate [cytosol] + H+ [cytosol] + ADP [cytosol] + Cu2+ [cytosol] | several | - | MGYG000315127_19_17690_15537 or MGYG000315127_19_19570_17732 | -